putrescine degradation I in an organism or community that the file does not name
Subsystem of L_lactis_NZ9000 (DriesClose/Validation-PaRMMoSaHN), a genome-scale metabolic model of an organism or community that the file does not name. It holds 4 reactions and 2 genes.

1. 3-aminopropanal:NAD+ oxidoreductase, EC 1.2.1.3, 1.1.1.70
   2 H+ + NADH + beta-Alanine ⇌ H2O + NAD + 3-Aminopropanal  (cytosol)
   Genes: KDHFCO_12640

2. putrescine:2-oxoglutarate aminotransferase, EC 2.6.1.82
   2-Oxoglutarate + Putrescine → L-Glutamate + 4-Aminobutanal  (cytosol)
   Genes: KDHFCO_09125

3. 4-aminobutanal:NAD+ 1-oxidoreductase, EC 1.2.1.3, 1.1.1.70
   H2O + NAD + 4-Aminobutanal → 2 H+ + NADH + GABA  (cytosol)
   Genes: KDHFCO_12640

4. rxn05118, EC 2.6.1.82
   4-Aminobutanal ⇌ H2O + 1-Pyrroline  (cytosol)
   Genes: KDHFCO_09125

Genes: KDHFCO_12640, KDHFCO_09125